One subsystem of AGORA2 Escherichia coli P0299438 9, a genome-scale metabolic model of Escherichia coli P0299438 9, version 2.01: 18 reactions and 16 genes.

1. D-Fructose 1-Phosphate D-Glyceraldehyde-3-Phosphate-Lyase, EC 4.1.2.13
   D-Fructose 1-phosphate <=> Dihydroxyacetone phosphate + D-Glyceraldehyde  (cytosol)
   Genes: ECP02994389_RS15570

2. L-fuculose 1-phosphate aldolase, EC 4.1.2.17
   L-Fuculose 1-phosphate <=> Dihydroxyacetone phosphate + (S)-lactaldehyde  (cytosol)
   Genes: ECP02994389_RS14930

3. Rhamnulose-1-phosphate aldolase, EC 4.1.2.19
   L-Rhamnulose 1-phosphate <=> Dihydroxyacetone phosphate + (S)-lactaldehyde  (cytosol)
   Genes: ECP02994389_RS21035

4. L-fucose isomerase, EC 5.3.1.25
   L-fucose <=> L-fuculose  (cytosol)
   Genes: ECP02994389_RS14940

5. L-fuculokinase, EC 2.7.1.51
   ATP + L-fuculose => ADP + L-Fuculose 1-phosphate + proton  (cytosol)
   Genes: ECP02994389_RS14945

6. Hexokinase (D-Mannose:ATP), EC 2.7.1.1, 2.7.1.7
   ATP + D-Mannose => ADP + proton + D-Mannose 6-phosphate  (cytosol)

7. Mannose-6-Phosphate Isomerase, EC 5.3.1.8
   D-Mannose 6-phosphate <=> D-Fructose 6-phosphate  (cytosol)
   Genes: ECP02994389_RS11155 or ECP02994389_RS08980

8. mannitol-1-phosphate 5-dehydrogenase, EC 1.1.1.17
   D-Mannitol 1-phosphate + Nicotinamide adenine dinucleotide <=> D-Fructose 6-phosphate + proton + Nicotinamide adenine dinucleotide - reduced  (cytosol)
   Genes: ECP02994389_RS19295

9. sorbitol-6-phosphate dehydrogenase, EC 1.1.1.140
   Nicotinamide adenine dinucleotide + D-Sorbitol 6-phosphate <=> D-Fructose 6-phosphate + proton + Nicotinamide adenine dinucleotide - reduced  (cytosol)
   Genes: ECP02994389_RS14345

10. Phosphomannomutase, EC 5.4.2.8
   D-Mannose 1-phosphate <=> D-Mannose 6-phosphate  (cytosol)
   Genes: ECP02994389_RS11150

11. Mannose-1-Phosphate Guanylyltransferase (GDP), EC 2.7.7.22
   GDP + proton + D-Mannose 1-phosphate => GDP-alpha-D-mannose(2-) + hydrogenphosphate  (cytosol)
   Genes: ECP02994389_RS11155

12. GDP-D-Mannose Dehydratase, EC 4.2.1.47
   GDP-alpha-D-mannose(2-) => GDP-4-dehydro-6-deoxy-alpha-D-mannose(2-) + Water  (cytosol)
   Genes: ECP02994389_RS11175

13. GDP-L-Fucose Synthase, EC 1.1.1.271
   GDP-4-dehydro-6-deoxy-alpha-D-mannose(2-) + proton + Nicotinamide adenine dinucleotide phosphate - reduced => GDP-L-fucose(2-) + Nicotinamide adenine dinucleotide phosphate  (cytosol)
   Genes: ECP02994389_RS11170

14. Alpha-galactosidase (EC 3.2.1.22)
   Water + mannotriose (beta-1,4) <=> D-Galactose + Melibiose  (cytosol)
   Genes: ECP02994389_RS22080

15. L-rhamnose isomerase, EC 5.3.1.14
   L-Rhamnose <=> L-Rhamnulose  (cytosol)
   Genes: ECP02994389_RS21040

16. rhamnulokinase, EC 2.7.1.5
   ATP + L-Rhamnulose => ADP + proton + L-Rhamnulose 1-phosphate  (cytosol)
   Genes: ECP02994389_RS21045

17. xylose isomerase, EC 5.3.1.5
   D-glucose <=> D-Fructose  (cytosol)
   Genes: ECP02994389_RS19105

18. Hexokinase (D-Fructose:ATP), EC 2.7.1.1, 2.7.1.4
   ATP + D-Fructose => ADP + D-Fructose 6-phosphate + proton  (cytosol)

Subsystem: Fructose and mannose metabolism